Path2Models BMID000000142688: Lipoic acid metabolism
Organism: Tepidanaerobacter acetatoxydans (strain DSM 21804 / JCM 16047 / Re1)
2 reactions and 1 gene.
The model assigns no subsystems; reactions are grouped by the KEGG pathway of their KEGG reaction, so a group may be only a fragment of its pathway. Arrows are two-way because the pipeline did not curate directions.

1. R07771 (MNXR60509_i), EC 2.7.7.63
   AMP + a [lipoyl-carrier protein] N6-lipoyl-L-lysine <=> lipoyl-AMP(1-) + apoprotein  (intracellular)
   Genes: TEPIRE1_8280

2. ATP:lipoate adenylyltransferase (MNXR8719_i), EC 2.7.7.63
   H(+) + lipoate + ATP <=> diphosphate(3-) + lipoyl-AMP(1-)  (intracellular)
   Genes: TEPIRE1_8280